Lipopolysaccharide biosynthesis in Actinomyces oris
Subsystem of KBase model GCF_001553935.1, a genome-scale metabolic model of Actinomyces oris. It holds 18 reactions.
The model file names no subsystems; reactions are grouped by the subsystem or pathway that their identifiers have in BiGG, VMH, KEGG or MetaCyc, so a group may be only a fragment of its pathway.

reaction | equation | compartment | EC | gene rule | PMID
rxn03917_c0: D-glycero-beta-D-manno-heptose-7-phosphate aldose-ketose-isomerase | Sedoheptulose7-phosphate => D-Glycero-D-manno-heptose7-phosphate | cytosol | 5.3.1.28 | - | -
rxn03918_c0: ATP:D-glycero-beta-D-manno-heptose 7-phosphate 1-phosphotransferase | ATP + D-Glycero-D-manno-heptose7-phosphate => ADP + H+ + D-Glycero-D-manno-heptose1-7-bisphosphate | cytosol | 2.7.1.167 | - | -
rxn03919_c0: D-glycero-beta-D-manno-heptose 1,7-bisphosphate 7-phosphohydrolase | H2O + D-Glycero-D-manno-heptose1-7-bisphosphate => Phosphate + D-Glycero-D-manno-heptose1-phosphate | cytosol | 3.1.3.82 | - | -
rxn03916_c0: ATP:D-glycero-beta-D-manno-heptose 1-phosphate adenylyltransferase | ATP + D-Glycero-D-manno-heptose1-phosphate => PPi + ADP-D-glycero-D-manno-heptose | cytosol | 2.7.7.70 | - | -
rxn03511_c0: ADP-D-glycero-D-manno-heptose 6-epimerase | ADP-D-glycero-D-manno-heptose => ADP-L-glycero-D-manno-heptose | cytosol | 5.1.3.20 | - | -
rxn02331_c0: phosphoenolpyruvate:D-arabinose-5-phosphate C-(1-carboxyvinyl)transferase (phosphate-hydrolysing, 2-carboxy-2-oxoethyl-forming) | H2O + Phosphoenolpyruvate + D-Arabinose5-phosphate => Phosphate + 3-Deoxy-D-manno-octulosonate8-phosphate | cytosol | 2.5.1.55, 4.1.2.16 | - | -
rxn02404_c0: 3-Deoxy-D-manno-octulosonate-8-phosphate 8-phosphohydrolase | H2O + 3-Deoxy-D-manno-octulosonate8-phosphate => Phosphate + KDO | cytosol | 3.1.3.45 | - | -
rxn02405_c0: CTP:3-deoxy-D-manno-octulosonate cytidylyltransferase | CTP + KDO => PPi + H+ + CMP-KDO | cytosol | 2.7.7.38 | - | -
rxn03182_c0: CMP-3-deoxy-D-manno-oct-2-ulosonate:lipid IVA 3-deoxy-D-manno-oct-2-ulosonate transferase | CMP-KDO + Lipid IV(A) => CMP + H+ + KDO-lipid IV(A) | cytosol | 2.4.99.12 | - | -
rxn03439_c0: CMP-3-deoxy-D-manno-oct-2-ulosonate:(KDO)-lipid IVA 3-deoxy-D-manno-oct-2-ulosonate transferase | CMP-KDO + KDO-lipid IV(A) => CMP + H+ + kdo2-lipid iva | cytosol | 2.4.99.13 | - | -
rxn06865_c0: Endotoxin Synthesis (lauroyl transferase) | kdo2-lipid iva + Dodecanoyl-ACP => Lauroyl-KDO2-lipid IV(A) + ACP | cytosol | 2.3.1.-, 2.3.1.241 | - | -
rxn06848_c0: Endotoxin Synthesis (myristoyl transferase) | Lauroyl-KDO2-lipid IV(A) + Myristoyl-ACP => kdo2-lipid a + ACP | cytosol | 2.3.1.- | - | -
rxn06729_c0: (R)-3-Hydroxytetradecanoly-[acyl-carrier-protein]:UDP-N-acetyl-glucosamine 3-O-(3-hydroxytetradecanoyl)transferase | UDP-N-acetylglucosamine + H+ + HMA => UDP-3-O-(beta-hydroxymyristoyl)-N-acetylglucosamine + ACP | cytosol | 2.3.1.129 | - | -
rxn03146_c0: UDP-3-O-[(3R)-3-hydroxymyristoyl]-N-acetylglucosamine amidohydrolase | H2O + UDP-3-O-(beta-hydroxymyristoyl)-N-acetylglucosamine => Acetate + UDP-3-O-(beta-hydroxymyristoyl)-D-glucosamine | cytosol | 3.5.1.108 | - | -
rxn06723_c0: (3R)-3-hydroxymyristoyl-[acyl-carrier protein]:UDP-3-O-[(3R)-3-hydroxymyristoyl]-alpha-D-glucosamine N-acetyltransferase | UDP-3-O-(beta-hydroxymyristoyl)-D-glucosamine + HMA => UDP-2,3-bis(3-hydroxytetradecanoyl)glucosamine + ACP | cytosol | 2.3.1.191 | - | -
rxn03159_c0: UDP-2,3-bis(3-hydroxytetradecanoyl)glucosamine:2,3-bis-(3-hydroxytetradecanoyl)-alpha-D-glucosaminyl-1-phosphate 2,3-bis(3-hydroxytetradecanoyl)-glucosaminyltransferase | UDP-2,3-bis(3-hydroxytetradecanoyl)glucosamine + Lipid X => UDP + Lipid A disaccharide | cytosol | 2.4.1.182 | - | -
rxn03181_c0: ATP:2,3,2',3'-tetrakis(3-hydroxytetradecanoyl)-D-glucosaminyl-beta-D-1,6-glucosaminyl-alpha-phosphate 4-O'-phosphotransferase | ATP + Lipid A disaccharide => ADP + H+ + Lipid IV(A) | cytosol | 2.7.1.130 | - | -
rxn03130_c0: UDP-2,3-bis[(3R)-3-hydroxymyristoyl]-alpha-D-glucosamine 2,3-bis[(3R)-3-hydroxymyristoyl]-beta-D-glucosaminyl 1-phosphate phosphohydrolase | H2O + UDP-2,3-bis(3-hydroxytetradecanoyl)glucosamine => 2 H+ + UMP + Lipid X | cytosol | 3.6.1.54 | - | -